One subsystem of SRR9205627.asm1 (Gibbons-Lab/2021_microbiome_course_data), a genome-scale metabolic model of an organism or community that the file does not name: 18 reactions and 19 genes.
The model file names no subsystems; reactions are grouped by the subsystem or pathway that their identifiers have in BiGG, VMH, KEGG or MetaCyc, so a group may be only a fragment of its pathway.

1. Alkaline phosphatase  Dihydroneopterin, EC 3.1.3.1
   2-Amino-4-hydroxy-6-(erythro-1,2,3-trihydroxypropyl)dihydropteridine triphosphate + 3 H2O -> Dihydroneopterin + 2 H+ + 3 Phosphate  (cytosol)
   Genes: k141_127_44
   KEGG R04620; MetaNetX MNXR139295

2. Folate reductase, EC 1.5.1.3
   Folate + NADPH + H+ -> 7,8-Dihydrofolate + NADP+  (cytosol)
   Genes: k141_75_215
   Rhea 31103, 31104; KEGG R02236; MetaNetX MNXR97400

3. Formimidoyltransferase cyclodeaminase reversible, EC 4.3.1.4
   5-Formiminotetrahydrofolate + 2 H+ -> 5,10-Methenyltetrahydrofolate + Ammonium  (cytosol)
   Genes: k141_129_18
   Rhea 22736, 22737; KEGG R02302; MetaNetX MNXR99667

4. Methenyltetrahydrofolate cyclohydrolase, EC 1.5.1.15, 3.5.4.9
   H2O + 5,10-Methenyltetrahydrofolate <-> 10-Formyltetrahydrofolate + H+  (cytosol)
   Genes: k141_124_71 or k141_129_16 or k141_17_49
   Rhea 23700, 23701; KEGG R01655; MetaNetX MNXR101748

5. Formyltetrahydrofolate deformylase, EC 3.5.1.10
   10-Formyltetrahydrofolate + H2O -> Formate + H+ + 5,6,7,8-Tetrahydrofolate  (cytosol)
   Genes: k141_59_25
   Rhea 19833, 19834; KEGG R00944; MetaNetX MNXR99669

6. Formate-tetrahydrofolate ligase, EC 6.3.4.3
   ATP + Formate + 5,6,7,8-Tetrahydrofolate -> 10-Formyltetrahydrofolate + ADP + Phosphate  (cytosol)
   Genes: k141_124_71 or k141_17_49
   Rhea 20221, 20222; KEGG R00943; MetaNetX MNXR99672

7. Glycine Cleavage System, EC 1.4.4.2, 1.8.1.4, 2.1.2.10
   Glycine + NAD+ + 5,6,7,8-Tetrahydrofolate -> CO2 + 5,10-Methylenetetrahydrofolate + NADH + Ammonium  (cytosol)
   Genes: k141_28_4 or (k141_111_6 and k141_130_99 and k141_24_18 and k141_28_4)
   Rhea 27758, 27759; KEGG R01221; MetaNetX MNXR100330

8. Methylenetetrahydrofolate dehydrogenase (NADP), EC 1.5.1.5
   5,10-Methylenetetrahydrofolate + NADP+ <-> 5,10-Methenyltetrahydrofolate + NADPH  (cytosol)
   Genes: k141_124_71 or k141_17_49
   Rhea 22812, 22813; KEGG R01220; MetaNetX MNXR101749

9. Methenyltetrahydrofolate cyclohydrolase, EC 1.5.1.15, 3.5.4.9
   H2O + 5,10-Methenyltetrahydrofolate -> 10-Formyltetrahydrofolate + H+  (cytosol)
   Genes: k141_17_49
   Rhea 23700, 23701; KEGG R01655; MetaNetX MNXR101748

10. Tetrahydrofolate aminomethyltransferase, EC 2.1.2.10
   H2O + 5,10-Methenyltetrahydrofolate -> 5-Formyltetrahydrofolate + H+  (cytosol)
   Genes: k141_124_70
   Rhea 34767, 34768; KEGG R02300; MetaNetX MNXR99614

11. Aminomethyltransferase, EC 2.1.2.10
   5-Formyltetrahydrofolate + H+ -> H2O + 5,10-Methenyltetrahydrofolate  (cytosol)
   Genes: k141_111_6
   Rhea 34767, 34768; KEGG R02300; MetaNetX MNXR99614

12. 5 formethyltetrahydrofolate cyclo ligase, EC 6.3.3.2
   5-Formyltetrahydrofolate + ATP -> ADP + 5,10-Methenyltetrahydrofolate + Phosphate  (cytosol)
   Genes: k141_22_79
   Rhea 10488, 10489; KEGG R02301; MetaNetX MNXR99668

13. 5-Formyltetrahydrofolate, EC 2.1.2.5
   5-Formyltetrahydrofolate + L-Glutamate -> N-Formyl-L-glutamate + 5,6,7,8-Tetrahydrofolate  (cytosol)
   Genes: k141_129_18
   Rhea 23240, 23241; KEGG R03189; MetaNetX MNXR100282

14. Methylenetetrahydrofolate dehydrogenase  NAD, EC 1.5.1.15
   5,10-Methylenetetrahydrofolate + NAD+ -> 5,10-Methenyltetrahydrofolate + NADH  (cytosol)
   Genes: k141_17_49 or k141_41_67
   Rhea 22892, 22893; KEGG R01218; MetaNetX MNXR101750

15. 5,10-methylenetetrahydrofolate reductase (NADH), EC 1.5.1.20
   2 H+ + 5,10-Methylenetetrahydrofolate + NADH -> 5-Methyltetrahydrofolate + NAD+  (cytosol)
   Genes: k141_82_4
   Rhea 19821, 19822; KEGG R07168; MetaNetX MNXR101751

16. 5 10 methylenetetrahydrofolatereductase  NADPH, EC 1.5.1.20
   2 H+ + 5,10-Methylenetetrahydrofolate + NADPH -> 5-Methyltetrahydrofolate + NADP+  (cytosol)
   Genes: k141_122_40 or k141_82_4
   Rhea 19817, 19818; KEGG R01224; MetaNetX MNXR101752

17. 2-amino-4-hydroxy-6-hydroxymethyldihydropteridine diphosphokinase
   2 Amino 4 hydroxy 6 hydroxymethyl 7 8 dihydropteridine + ATP -> 2 Amino 4 hydroxy 6 hydroxymethyl 7 8 dihydropteridine diphosphate + AMP + H+  (cytosol)
   Genes: k141_43_53 or k141_49_97 or k141_87_55
   MetaNetX MNXR138523

18. Dihydropteroate synthase, EC 2.5.1.15
   2 Amino 4 hydroxy 6 hydroxymethyl 7 8 dihydropteridine diphosphate + 4-Aminobenzoate -> Dihydropteroate + Diphosphate  (cytosol)
   Genes: k141_87_55
   MetaNetX MNXR143108

Subsystem: Folate Metabolism